halo_metacycmodel_80 (Halo-GEM): glyoxylate cycle
Organism: an organism that the file does not name
5 reactions and 8 genes.

1. malate synthase;malate synthase G;Malate synthase G GlcB;malate synthase A (MALSYN-RXN), EC 2.3.3.9
   acetyl-CoA + glyoxylate + H2O => CoA + (S)-malate + H+  (system)
   Genes: g1771

2. malate dehydrogenase;malate dehydrogenase (NAD-linked);malate dehydrogenase (NAD) (MALATE-DEH-RXN), EC 1.1.1.37
   (S)-malate + NAD+ <=> NADH + oxaloacetate + H+  (system)
   Genes: g0610

3. citrate synthase (CITSYN-RXN), EC 2.3.3.16, 2.3.3.1
   acetyl-CoA + oxaloacetate + H2O => citrate + CoA + H+  (system)
   Genes: g3026

4. citrate hydro-lyase;citrate dehydratase;citrate hydro-lyase (cis-aconitate-forming);aconitase;aconitate hydratase;Cytoplasmic aconitate hydratase (ACONITATEDEHYDR-RXN)
   citrate <=> cis-aconitate + H2O  (system)
   Genes: g1296 or g1297 or g3230 or g3688 or g3689

5. D-threo-isocitrate hydro-lyase (cis-aconitate-forming);aconitate hydratase;aconitase (ACONITATEHYDR-RXN)
   cis-aconitate + H2O <=> D-threo-isocitrate  (system)
   Genes: g1297 or g3689

Genes: g3026, g1297, g3689, g1296, g3230, g3688, g1771, g0610